One subsystem of Bifidobacterium longum infantis ATCC 15697 (cgj-tang/MAMBO_MCMC_run), a genome-scale metabolic model of Bifidobacterium longum subsp. infantis: 3 reactions and 2 genes.
The model file names no subsystems; reactions are grouped by the subsystem or pathway that their identifiers have in BiGG, VMH, KEGG or MetaCyc, so a group may be only a fragment of its pathway.

1. 4-hydroxy-3-methylbut-2-enyl diphosphate reductase (NADP), reversible, EC 1.17.1.2
   1-hydroxy-2-methyl-2-(E)-butenyl 4-diphosphate + proton + Nicotinamide adenine dinucleotide phosphate - reduced <=> Dimethylallyl diphosphate + Water + Nicotinamide adenine dinucleotide phosphate  (cytosol)
   Genes: 0000000.0.peg.901

2. 1-deoxy-D-xylulose reductoisomerase, reversible, EC 1.1.1.267
   1-deoxy-D-xylulose 5-phosphate + proton + Nicotinamide adenine dinucleotide phosphate - reduced <=> 2-C-methyl-D-erythritol 4-phosphate + Nicotinamide adenine dinucleotide phosphate  (cytosol)
   Genes: 0000000.0.peg.778

3. isopentenyl-diphosphateNAD(P)+ oxidoreductase, EC 1.17.1.2
   1-hydroxy-2-methyl-2-(E)-butenyl 4-diphosphate + proton + Nicotinamide adenine dinucleotide phosphate - reduced => Water + Isopentenyl diphosphate + Nicotinamide adenine dinucleotide phosphate  (cytosol)
   Genes: 0000000.0.peg.901

Genes: 0000000.0.peg.901, 0000000.0.peg.778

Subsystem: Terpenoid backbone biosynthesis